Pathway: Carbon fixation pathways in prokaryotes - Bacillus anthracis A0248
KEGG pathway bai00720
Organism: Bacillus anthracis A0248 (Prokaryotes > Bacteria > Bacilli > Bacillus)
Projected from a reference pathway through KEGG orthologs, so not all of it need apply to this organism.
Class: Metabolism > Energy metabolism

Carbon fixation is an important pathway for autotrophs living in various environments. Plants and cyanobacteria fix CO2 as organic compounds using solar energy mainly by the reductive pentose phosphate cycle (also called Calvin cycle, Calvin-Benson cycle, or Calvin-Benson-Bassham cycle). There are, at least, five additional carbon fixation pathways known to exist in autotrophic bacteria and archaea, which differ in reducing compounds, energy source, and oxygen sensitivity of enzymes. (i) The reductive citric acid cycle (Arnon-Buchanan cycle) is found in microaerophiles and anaerobes, such as green sulfur bacteria. In one complete turn of this cycle, four molecules of CO2 are fixed by the enzymes that are sensitive to oxygen, resulting in the production of one molecule of oxaloacetate, which is itself an intermediate of the cycle. (ii) The reductive acetyl-CoA pathway (Wood-Ljungdahl pathway) is found in strictly anaerobic bacteria and archaea (Proteobacteria, Planctomycetes, Spirochaetes, and Euryarchaeota), some of which are methane-forming. A bifunctional enzyme, carbon monoxide dehydrogenase/acetyl-CoA synthase, catalyzes the reactions from CO2 to CO and from CO2 to a methyl group, and then to generate acetyl-CoA. (iii) The 3-hydroxypropionate bicycle is found in some green non-sulphur bacteria of the family Chloroflexaceae. In one complete turn of this bicycle, three molecules of bicarbonate are converted into one molecule of pyruvate. In addition, this bicycle provides the secondary benefit of useful intermediates for biosynthesis: acetyl-CoA, glyoxylate, and succinyl-CoA. (iv) The hydroxypropionate-hydroxybutyrate cycle is found in aerobic Crenarchaeota, Acidianus, Metallosphaera, and Sulfolobales. Some of the intermediates and the carboxylation reactions are the same as in the 3-hydroxypropionate bicycle. One complete turn of this cycle generates two molecules of acetyl-CoA, one of which is reutilized in the the cycle and the other is removed for cell material biosynthesis. (v) The dicarboxylate-hydroxybutyrate cycle was named after its intermediates: succinate (a kind of dicarboxylate) and hydroxybutyrate. This cycle has been found only in Ignicoccus hospitals, a strictly anaerobic hyperthermophilic archaea. Recent genome study suggests that this cycle may exist in Desulfurococcales (to which Ignicoccus belongs) and Thermoproteales (a taxon close to the origin of archaea). The first half of the cycle, from acetyl-CoA to succinate-CoA, corresponds to the reductive citric acid cycle and the latter half of the cycle, from succinate-CoA to two molecules of acetyl-CoA, corresponds to the hydroxypropionate-hydroxybutyrate cycle.

Phosphate acetyltransferase-acetate kinase pathway, acetyl-CoA => acetate (module M00579, complete in this genome)
Step 1: Acetyl-CoA <=> Acetyl phosphate. Acetyl-CoA + Orthophosphate <=> CoA + Acetyl phosphate (R00230, EC 2.3.1.8). Catalysed by phosphate acetyltransferase: pta (BAA_5663).
Step 2: Acetyl phosphate <=> Acetate. ATP + Acetate <=> ADP + Acetyl phosphate (R00315, EC 2.7.2.1). Catalysed by acetate kinase: ackA (BAA_4899).

Reductive citrate cycle (Arnon-Buchanan cycle) (module M00173, partly present)
Step 1: Acetyl-CoA => Pyruvate. 2 Reduced ferredoxin + Acetyl-CoA + CO2 + 2 H+ <=> 2 Oxidized ferredoxin + Pyruvate + CoA (R01196, EC 1.2.7.11). Catalysed by 2-oxoglutarate/2-oxoacid ferredoxin oxidoreductase subunit alpha: BAA_3935; 2-oxoglutarate/2-oxoacid ferredoxin oxidoreductase subunit beta: BAA_3934.
Step 2: Pyruvate => Phosphoenolpyruvate. Reaction R00199 or R00206. No gene is listed for this step.
Step 3: Phosphoenolpyruvate => Oxaloacetate. Reaction R00345. No gene is listed for this step.
  Alternative to steps 2-3: Pyruvate => Oxaloacetate. ATP + Pyruvate + HCO3- <=> ADP + Orthophosphate + Oxaloacetate (R00344, EC 6.4.1.1). Catalysed by pyruvate carboxylase: pyc (BAA_4182).
Step 4: Oxaloacetate => (S)-Malate. (S)-Malate + NAD+ <=> Oxaloacetate + NADH + H+ (R00342, EC 1.1.1.37). Catalysed by malate dehydrogenase: mdh (BAA_4848).
Step 5: (S)-Malate <=> Fumarate. (S)-Malate <=> Fumarate + H2O (R01082, EC 4.2.1.2). Catalysed by fumarate hydratase, class I: fumA (BAA_0488); fumarate hydratase, class II: fumC (BAA_1840).
Step 6: Fumarate <=> Succinate. Quinone + Succinate <=> Hydroquinone + Fumarate (R02164, EC 1.3.5.1). Catalysed by succinate dehydrogenase flavoprotein subunit: sdhA (BAA_4769); succinate dehydrogenase iron-sulfur subunit: sdhB (BAA_4768); succinate dehydrogenase cytochrome b subunit: sdhC (BAA_4770).
Step 7: Succinate => Succinyl-CoA. ATP + Succinate + CoA <=> ADP + Orthophosphate + Succinyl-CoA (R00405, EC 6.2.1.5). Catalysed by succinyl-CoA synthetase alpha subunit: sucD (BAA_3996); succinyl-CoA synthetase beta subunit: sucC (BAA_3997).
Step 8: Succinyl-CoA => 2-Oxoglutarate. 2 Reduced ferredoxin + Succinyl-CoA + CO2 + 2 H+ <=> 2 Oxidized ferredoxin + 2-Oxoglutarate + CoA (R01197, EC 1.2.7.11, 1.2.7.3). Catalysed by 2-oxoglutarate/2-oxoacid ferredoxin oxidoreductase subunit alpha: BAA_3935; 2-oxoglutarate/2-oxoacid ferredoxin oxidoreductase subunit beta: BAA_3934.
Step 9: 2-Oxoglutarate => Isocitrate. Isocitrate + NADP+ <=> 2-Oxoglutarate + CO2 + NADPH + H+ (R00267, EC 1.1.1.42). Catalysed by isocitrate dehydrogenase: icd (BAA_4849).
Step 10: Isocitrate => cis-Aconitate. Isocitrate <=> cis-Aconitate + H2O (R01900, EC 4.2.1.3). Catalysed by aconitate hydratase A / 2-methylisocitrate dehydratase: acnA (BAA_3705).
Step 11: cis-Aconitate => Citrate. Citrate <=> cis-Aconitate + H2O (R01325, EC 4.2.1.3). Catalysed by aconitate hydratase A / 2-methylisocitrate dehydratase: acnA.
Step 12: Citrate => (3S)-Citryl-CoA. Reaction R01322. No gene is listed for this step.
Step 13: (3S)-Citryl-CoA => Oxaloacetate + Acetyl-CoA. Reaction R00354. No gene is listed for this step.

Further reactions
  Acetyl-CoA => Malonyl-CoA. ATP + Acetyl-CoA + HCO3- <=> ADP + Orthophosphate + Malonyl-CoA (R00742, EC 6.4.1.2). Catalysed by acetyl-CoA carboxylase, biotin carboxylase subunit: BAA_2607, accC (BAA_4425); acetyl-CoA carboxylase carboxyl transferase subunit alpha: accA (BAA_4856); acetyl-CoA carboxylase carboxyl transferase subunit beta: accD (BAA_4857); acetyl-CoA carboxylase biotin carboxyl carrier protein: BAA_2608, accB (BAA_4426).
  (S)-Methylmalonyl-CoA => (R)-Methylmalonyl-CoA. (R)-Methylmalonyl-CoA <=> (S)-Methylmalonyl-CoA (R02765, EC 5.1.99.1). Catalysed by methylmalonyl-CoA/ethylmalonyl-CoA epimerase: BAA_1979.
  Acetoacetyl-CoA => Acetyl-CoA. 2 Acetyl-CoA <=> CoA + Acetoacetyl-CoA (R00238, EC 2.3.1.9). Catalysed by acetyl-CoA C-acetyltransferase: BAA_3715, BAA_4262, BAA_5614.
  Formate + Tetrahydrofolate => 10-Formyltetrahydrofolate. Tetrahydrofolate + Formate + ATP <=> ADP + Orthophosphate + 10-Formyltetrahydrofolate (R00943, EC 6.3.4.3). Catalysed by formate--tetrahydrofolate ligase: fhs (BAA_2173).
  10-Formyltetrahydrofolate => 5,10-Methenyltetrahydrofolate. 5,10-Methenyltetrahydrofolate + H2O <=> 10-Formyltetrahydrofolate + H+ (R01655, EC 3.5.4.9). Catalysed by methylenetetrahydrofolate dehydrogenase (NADP+) / methenyltetrahydrofolate cyclohydrolase: folD (BAA_4422).
  5,10-Methenyltetrahydrofolate => 5,10-Methylenetetrahydrofolate. 5,10-Methylenetetrahydrofolate + NADP+ <=> 5,10-Methenyltetrahydrofolate + NADPH (R01220, EC 1.5.1.5). Catalysed by methylenetetrahydrofolate dehydrogenase (NADP+) / methenyltetrahydrofolate cyclohydrolase: folD.
  Acetate => Acetyl-CoA. ATP + Acetate + CoA <=> AMP + Diphosphate + Acetyl-CoA (R00235, EC 6.2.1.1). Catalysed by acetyl-CoA synthetase: BAA_2612, BAA_4907, acsA (BAA_4926).

Modules complete in this genome
  Phosphate acetyltransferase-acetate kinase pathway, acetyl-CoA => acetate (M00579)
